One subsystem of target_model_Cluster24_nrps (kaist-sbml/gem), a genome-scale metabolic model of an organism or community that the file does not name: 3 reactions and 3 genes.

1. (R)-S-Lactoylglutathione hydrolase
   H+ + Reduced glutathione + D-Lactate <=> H2O + (R)-S-lactoylglutathionate(1-)  (cytoplasm)
   Genes: SVEN_RS05400

2. (R)-S-Lactoylglutathione methylglyoxal-lyase (isomerizing)
   Reduced glutathione + methylglyoxal <=> (R)-S-lactoylglutathionate(1-)  (cytoplasm)
   Genes: SVEN_RS16590

3. Acetyl-CoA:formate C-acetyltransferase
   Pyruvate + CoA <=> Acetyl-CoA + Formate  (cytoplasm)
   Genes: SVEN_RS15050

Genes: SVEN_RS05400, SVEN_RS15050, SVEN_RS16590

Subsystem: Pyruvate metabolism